# Fructose and mannose metabolism - Acinetobacter baumannii ACICU
KEGG pathway abc00051
Organism: Acinetobacter baumannii ACICU (Prokaryotes > Bacteria > other Gammaproteobacteria > Acinetobacter)
Projected from a reference pathway through KEGG orthologs, so not all of it need apply to this organism.
Class: Metabolism > Carbohydrate metabolism

## Reactions
  D-Mannose 6-phosphate <=> D-Mannose 1-phosphate (R01818, EC 5.4.2.8). Catalysed by phosphomannomutase: ACICU_00092; phosphomannomutase / phosphoglucomutase: ACICU_00838.
  D-Fructose 1,6-bisphosphate => D-Fructose 6-phosphate. D-Fructose 1,6-bisphosphate + H2O <=> D-Fructose 6-phosphate + Orthophosphate (R00762, EC 3.1.3.11). Catalysed by fructose-1,6-bisphosphatase I: ACICU_02839.
  D-Fructose 1,6-bisphosphate <=> D-Glyceraldehyde 3-phosphate. D-Fructose 1,6-bisphosphate <=> Glycerone phosphate + D-Glyceraldehyde 3-phosphate (R01068, EC 4.1.2.13). Catalysed by fructose-bisphosphate aldolase, class II: ACICU_01592.
  D-Glyceraldehyde 3-phosphate <=> Glycerone phosphate (R01015, EC 5.3.1.1). Catalysed by triosephosphate isomerase (TIM): ACICU_00346.
  D-Fructose 1-phosphate <=> Glycerone phosphate + D-Glyceraldehyde (R02568, EC 4.1.2.13). Catalysed by fructose-bisphosphate aldolase, class II: ACICU_01592.
  D-Fructose 1-phosphate => D-Fructose 1,6-bisphosphate. ATP + D-Fructose 1-phosphate <=> ADP + D-Fructose 1,6-bisphosphate (R13203, EC 2.7.1.56). Catalysed by 1-phosphofructokinase: ACICU_02062.
  D-Fructose => D-Fructose 1-phosphate. Protein N(pi)-phospho-L-histidine + D-Fructose <=> Protein histidine + D-Fructose 1-phosphate (R03232, EC 2.7.1.202). Catalysed by fructose PTS system EIIBC or EIIC component: ACICU_02063.
